kluy (LikeScience/finding-community-objective-functions): Transport
Organism: an organism or community that the file does not name
129 reactions and 122 genes.
The model file names no subsystems; reactions are grouped by the subsystem or pathway that their identifiers have in BiGG, VMH, KEGG or MetaCyc, so a group may be only a fragment of its pathway.

1. D-methionine ABC transport system
   ATP [cytosol] + water [cytosol] + L-methionine [extracellular] → ADP [cytosol] + hydrogen [cytosol] + phosphate(3-) [cytosol] + L-methionine [cytosol]
   Genes: (BS101_05380 or BS101_16100) and (BS101_04490 or BS101_05375) and (BS101_04485 or BS101_05370)

2. Ferredoxin:NAD oxidoreductase
   Reduced ferredoxin [cytosol] + NAD(+) [cytosol] + 5 hydrogen [cytosol] → Oxidized ferredoxin [cytosol] + NADH [cytosol] + 4 hydrogen [extracellular]
   Genes: BS101_07735 and BS101_07740 and BS101_07745 and BS101_07750 and BS101_07755 and BS101_07760

3. ATP synthase (four protons for one ATP)
   ADP [cytosol] + phosphate(3-) [cytosol] + 4 hydrogen [extracellular] → water [cytosol] + ATP [cytosol] + 3 hydrogen [cytosol]
   Genes: BS101_20980 and BS101_20970 and BS101_20975 and BS101_20985 and BS101_20965 and BS101_21000 and BS101_20990 and BS101_20995

4. niacin/nicotinamide transporter NaiP
   nicotinic acid [extracellular] + hydrogen [extracellular] ⇌ nicotinic acid [cytosol] + hydrogen [cytosol]
   Genes: BS101_03575 or BS101_08930

5. niacin/nicotinamide transporter NaiP
   nicotinamide [extracellular] + hydrogen [extracellular] ⇌ nicotinamide [cytosol] + hydrogen [cytosol]
   Genes: BS101_03575

6. calcium transport in/out via proton antiporter
   Calcium [cytosol] + hydrogen [extracellular] ⇌ Calcium(e) [extracellular] + hydrogen [cytosol]

7. D-galactonate transporter
   hydrogen [extracellular] + D-Galactonate(e) [extracellular] ⇌ hydrogen [cytosol] + D-Galactonate [cytosol]
   Genes: BS101_06425

8. D-mannose transport in via proton symport
   hydrogen [extracellular] + D-mannopyranose [extracellular] ⇌ hydrogen [cytosol] + D-mannopyranose [cytosol]

9. glycine transport
   glycine [extracellular] + hydrogen [extracellular] ⇌ glycine [cytosol] + hydrogen [cytosol]
   Genes: BS101_04910 or BS101_06740

10. D-serine/D-alanine/glycine transporter
   hydrogen [extracellular] + D-alanine [extracellular] ⇌ hydrogen [cytosol] + D-alanine [cytosol]
   Genes: BS101_04910 or BS101_06740

11. Aspartate-proton symporter (L-aspartate transporter)
   L-aspartic acid [extracellular] + hydrogen [extracellular] ⇌ L-aspartic acid [cytosol] + hydrogen [cytosol]
   Genes: BS101_04910 or BS101_06740

12. D-serine/D-alanine/glycine transporter
   hydrogen [extracellular] + D-Serine(e) [extracellular] ⇌ hydrogen [cytosol] + D-Serine [cytosol]
   Genes: BS101_04910 or BS101_06740

13. transport of cysteine
   L-cysteine [extracellular] + hydrogen [extracellular] ⇌ L-cysteine [cytosol] + hydrogen [cytosol]
   Genes: BS101_04910 or BS101_06740

14. L-asparagine transport in via proton symport|L-asparagine reversible transport via proton symport|ASNt2|L-asparaginetransportinviaprotonsymport
   hydrogen [extracellular] + L-asparagine [extracellular] ⇌ hydrogen [cytosol] + L-asparagine [cytosol]
   Genes: BS101_04910 or BS101_06740

15. ARGt2
   L-arginine [extracellular] + hydrogen [extracellular] ⇌ L-arginine [cytosol] + hydrogen [cytosol]
   Genes: BS101_04910 or BS101_06740

16. arginine/ornithine antiporter (periplasm)
   L-arginine [extracellular] + L-ornithine [cytosol] ⇌ L-arginine [cytosol] + L-Ornithine(e) [extracellular]
   Genes: peg.2411 or BS101_21150

17. Branched chain amino acid efflux pump
   hydrogen [extracellular] + L-isoleucine [cytosol] ⇌ hydrogen [cytosol] + L-isoleucine [extracellular]
   Genes: BS101_15820 or BS101_15825

18. Branched chain amino acid efflux pump
   hydrogen [extracellular] + L-leucine [cytosol] ⇌ hydrogen [cytosol] + L-leucine [extracellular]
   Genes: BS101_15820 or BS101_15825

19. Branched chain amino acid efflux pump
   hydrogen [extracellular] + L-valine [cytosol] ⇌ hydrogen [cytosol] + L-valine [extracellular]
   Genes: BS101_15820 or BS101_15825

20. Branched chain amino acid efflux pump
   hydrogen [extracellular] + L-threonine [cytosol] ⇌ hydrogen [cytosol] + L-threonine [extracellular]
   Genes: BS101_15820 or BS101_15825

21. Branched chain amino acid efflux pump
   hydrogen [extracellular] + L-histidine [cytosol] ⇌ hydrogen [cytosol] + L-histidine [extracellular]
   Genes: BS101_15820 or BS101_15825

22. branched-chain amino acid transport system (his)
   ATP [cytosol] + water [cytosol] + L-histidine [extracellular] → ADP [cytosol] + hydrogen [cytosol] + phosphate(3-) [cytosol] + L-histidine [cytosol]
   Genes: BS101_15435 and BS101_15455 and BS101_15450 and BS101_15445 and BS101_15440

23. Proline-specific permease ProY
   hydrogen [extracellular] + L-proline [extracellular] ⇌ hydrogen [cytosol] + L-proline [cytosol]
   Genes: BS101_04415 or BS101_09390 or BS101_04910 or BS101_06740

24. SERt2
   L-serine [extracellular] + hydrogen [extracellular] ⇌ L-serine [cytosol] + hydrogen [cytosol]
   Genes: BS101_04910 or BS101_06740

25. Phenylalanine:H+ symporter
   hydrogen [extracellular] + L-phenylalanine [extracellular] ⇌ hydrogen [cytosol] + L-phenylalanine [cytosol]
   Genes: BS101_04910 or BS101_06740

26. L-tyrosine transport in/out via proton symport
   hydrogen [extracellular] + L-tryptophan [extracellular] ⇌ hydrogen [cytosol] + L-tyrosine [cytosol]
   Genes: BS101_04910 or BS101_06740

27. L-tryptophan transport in via proton symport
   L-tryptophan [extracellular] + hydrogen [extracellular] ⇌ L-tryptophan [cytosol] + hydrogen [cytosol]
   Genes: BS101_04910 or BS101_06740 or BS101_05230

28. ethanolamine transport in/out via proton symport
   hydrogen [extracellular] + ethanolamine [extracellular] ⇌ hydrogen [cytosol] + ethanolamine [cytosol]
   Genes: BS101_10095

29. Na(+)/H(+) antiporter NhaC (Sodium/hydrogen antiporter) (Sodium/proton antiporter)
   2 hydrogen [cytosol] + Sodium(e) [extracellular] → 2 hydrogen [extracellular] + Sodium [cytosol]
   Genes: BS101_09770 or BS101_19155 Closed in the default model.

30. chromate transport out via proton antiport
   hydrogen [extracellular] + chromate [cytosol] → hydrogen [cytosol] + chromate(e) [extracellular]

31. Adenine permease AdeQ
   adenine [extracellular] + hydrogen [extracellular] ⇌ adenine [cytosol] + hydrogen [cytosol]
   Genes: BS101_15195

32. Short-chain fatty acids transporter
   hydrogen [extracellular] + Butanoic acid(e) [extracellular] ⇌ hydrogen [cytosol] + Butanoic acid [cytosol]

33. Short-chain fatty acids transporter
   hydrogen [extracellular] + pentanoate [extracellular] ⇌ hydrogen [cytosol] + pentanoate [cytosol]

34. Short-chain fatty acids transporter
   hydrogen [extracellular] + hexanoic acid [extracellular] ⇌ hydrogen [cytosol] + hexanoic acid [cytosol]

35. Short-chain fatty acids transporter
   hydrogen [extracellular] + octanoic acid [extracellular] ⇌ hydrogen [cytosol] + octanoic acid [cytosol]

36. acetate transport in/out via proton symport|acetate reversible transport via proton symport|ACt2r|acetatereversibletransportviaprotonsymport
   hydrogen [extracellular] + Acetate [extracellular] ⇌ hydrogen [cytosol] + acetate [cytosol]

37. propionic acid transport
   propionic acid [extracellular] + hydrogen [extracellular] ⇌ propionic acid [cytosol] + hydrogen [cytosol]

38. acetoacetate transport via proton symport
   hydrogen [extracellular] + Acetoacetate(e) [extracellular] ⇌ hydrogen [cytosol] + Acetoacetate [cytosol]

39. GABA permease (4-amino butyrate transport carrier) (Gamma-aminobutyrate permease) (Proline transporter GabP)
   hydrogen [extracellular] + 4-Aminobutanoate [extracellular] ⇌ hydrogen [cytosol] + gamma-aminobutyric acid [cytosol]

40. phosphate ABC transporter permease protein
   hydrogen [extracellular] + diphosphate(4-) [extracellular] ⇌ hydrogen [cytosol] + diphosphate(4-) [cytosol]

41. oxaloacetate transport in/out via proton symport
   hydrogen [extracellular] + Oxaloacetate [extracellular] ⇌ hydrogen [cytosol] + oxaloacetic acid [cytosol]

42. TRANS-HYPOXANTHINE
   hydrogen [extracellular] + Hypoxanthine(e) [extracellular] ⇌ hydrogen [cytosol] + hypoxanthine [cytosol]
   Genes: BS101_15195

43. 3-phenylpropionate transport via proton symport, reversible (periplasm)
   hydrogen [extracellular] + 3-phenylpropanoate [extracellular] ⇌ hydrogen [cytosol] + 3-phenylpropanoate [cytosol]
   Genes: peg.399

44. riboflavin transport in/out via proton symport
   riboflavin [extracellular] + hydrogen [extracellular] ⇌ riboflavin [cytosol] + hydrogen [cytosol]
   Genes: BS101_20695

45. folate transport via proton simport
   hydrogen [extracellular] + Folate [extracellular] ⇌ hydrogen [cytosol] + folic acid [cytosol]

46. Cadmium, cobalt and zinc/H(+)-K(+) antiporter
   Zinc [cytosol] + hydrogen [extracellular] + Potassium(e) [extracellular] → Zinc(e) [extracellular] + hydrogen [cytosol] + Potassium [cytosol]

47. Na(+)/H(+)-K(+) antiporter GerN
   Potassium [cytosol] + Sodium(e) [extracellular] → Potassium(e) [extracellular] + Sodium [cytosol]
   Genes: BS101_03310

48. Cadmium, cobalt and zinc/H(+)-K(+) antiporter
   Cd2+|Cadmium [cytosol] + hydrogen [extracellular] + Potassium(e) [extracellular] → Cd2+|Cadmium [extracellular] + hydrogen [cytosol] + Potassium [cytosol]

49. TRANS-RXN-187.ce
   Potassium(e) [extracellular] ⇌ Potassium [cytosol]
   Genes: BS101_21740

50. K(+)-uptake protein
   hydrogen [extracellular] + Potassium(e) [extracellular] → hydrogen [cytosol] + Potassium [cytosol]
   Genes: BS101_13770 or BS101_13775

51. Zinc-ABC transport
   water [cytosol] + ATP [cytosol] + Zinc(e) [extracellular] → ADP [cytosol] + phosphate(3-) [cytosol] + Zinc [cytosol] + hydrogen [cytosol]
   Genes: BS101_16765 and BS101_16065 and BS101_16060

52. lysine-specific permease
   L-lysine [extracellular] + hydrogen [extracellular] → L-lysine [cytosol] + hydrogen [cytosol]
   Genes: BS101_09485 or BS101_04910 or BS101_06740

53. Proton/sodium-glutamate symport protein
   L-glutamic acid [extracellular] + hydrogen [extracellular] → L-glutamic acid [cytosol] + hydrogen [cytosol]
   Genes: BS101_04910 or BS101_06740

54. Proton/sodium-glutamine symport protein
   L-glutamine [extracellular] + hydrogen [extracellular] → L-glutamine [cytosol] + hydrogen [cytosol]
   Genes: BS101_04910 or BS101_06740

55. HISt2|L-histidine transport in via proton symport|L-histidine reversible transport via proton symport
   hydrogen [extracellular] + L-histidine [extracellular] → hydrogen [cytosol] + L-histidine [cytosol]
   Genes: BS101_04910 or BS101_06740

56. Branched chain amino acid:H+ symporter (Isoleucine)
   hydrogen [extracellular] + L-isoleucine [extracellular] → hydrogen [cytosol] + L-isoleucine [cytosol]
   Genes: BS101_04910 or BS101_06740

57. Branched chain amino acid:H+ symporter (valine)
   hydrogen [extracellular] + L-valine [extracellular] → hydrogen [cytosol] + L-valine [cytosol]
   Genes: BS101_04910 or BS101_06740

58. THRt2|L-threonine transport in via proton symport|L-threonine reversible transport via proton symport|THRt2r|L-threoninereversibletransportviaprotonsymport
   hydrogen [extracellular] + L-threonine [extracellular] → hydrogen [cytosol] + L-threonine [cytosol]
   Genes: BS101_04910 or BS101_06740

59. Thiamine transporter ThiT (Thiamine ECF transporter S component ThiT)
   thiamine [extracellular] + hydrogen [extracellular] → thiamine [cytosol] + hydrogen [cytosol]
   Genes: BS101_11105

60. Uracil permease
   hydrogen [extracellular] + uracil [extracellular] → hydrogen [cytosol] + uracil [cytosol]
   Genes: BS101_07430

61. C4-dicarboxylate transport protein (C4-dicarboxylate permease)
   succinic acid [extracellular] + hydrogen [extracellular] → succinic acid [cytosol] + hydrogen [cytosol]

62. formate transporter
   formate [extracellular] + hydrogen [extracellular] → formate [cytosol] + hydrogen [cytosol]

63. branched-chain amino acid transport system (thr)
   ATP [cytosol] + water [cytosol] + L-threonine [extracellular] → ADP [cytosol] + hydrogen [cytosol] + phosphate(3-) [cytosol] + L-threonine [cytosol]
   Genes: BS101_15435 and BS101_15455 and BS101_15450 and BS101_15445 and BS101_15440

64. branched-chain amino acid transport system (val)
   ATP [cytosol] + water [cytosol] + L-valine [extracellular] → ADP [cytosol] + hydrogen [cytosol] + phosphate(3-) [cytosol] + L-valine [cytosol]
   Genes: BS101_15435 and BS101_15455 and BS101_15450 and BS101_15445 and BS101_15440

65. branched-chain amino acid transport system (leu)
   ATP [cytosol] + water [cytosol] + L-leucine [extracellular] → ADP [cytosol] + hydrogen [cytosol] + phosphate(3-) [cytosol] + L-leucine [cytosol]
   Genes: BS101_15435 and BS101_15455 and BS101_15450 and BS101_15445 and BS101_15440

66. branched-chain amino acid transport system (ile)
   ATP [cytosol] + water [cytosol] + L-isoleucine [extracellular] → ADP [cytosol] + hydrogen [cytosol] + phosphate(3-) [cytosol] + L-isoleucine [cytosol]
   Genes: BS101_15435 and BS101_15455 and BS101_15450 and BS101_15445 and BS101_15440

67. D-methionine ABC transport system (D-met)
   ATP [cytosol] + water [cytosol] + D-methionine [extracellular] → ADP [cytosol] + hydrogen [cytosol] + phosphate(3-) [cytosol] + D-methionine [cytosol]
   Genes: (BS101_05380 or BS101_16100) and (BS101_04490 or BS101_05375) and (BS101_04485 or BS101_05370)

68. simple sugar ABC transporter (ribose)
   ATP [cytosol] + water [cytosol] + D-ribofuranose [extracellular] → ADP [cytosol] + hydrogen [cytosol] + phosphate(3-) [cytosol] + D-ribofuranose [cytosol]
   Genes: BS101_11690 and (BS101_11675 or BS101_11680) and BS101_11685

69. simple sugar ABC transporter (deoxyribose)
   water [cytosol] + ATP [cytosol] + 2-deoxy-D-ribose [extracellular] → ADP [cytosol] + phosphate(3-) [cytosol] + hydrogen [cytosol] + 2-deoxy-D-ribose [cytosol]
   Genes: BS101_11690 and (BS101_11675 or BS101_11680) and BS101_11685

70. simple sugar ABC transporter (xylose)
   water [cytosol] + ATP [cytosol] + D-Xylose(e) [extracellular] → ADP [cytosol] + phosphate(3-) [cytosol] + hydrogen [cytosol] + D-Xylose [cytosol]
   Genes: BS101_11690 and (BS101_11675 or BS101_11680) and BS101_11685

71. sulfate ABC transport system
   ATP [cytosol] + water [cytosol] + sulfate [extracellular] → ADP [cytosol] + hydrogen [cytosol] + phosphate(3-) [cytosol] + sulfate [cytosol]
   Genes: BS101_10885 and BS101_10880 and BS101_10875 and BS101_10870

72. thiosulfate ABC transport system
   ATP [cytosol] + water [cytosol] + thiosulfate(1-) [extracellular] → ADP [cytosol] + hydrogen [cytosol] + phosphate(3-) [cytosol] + thiosulfate(1-) [cytosol]
   Genes: BS101_10885 and BS101_10880 and BS101_10875 and BS101_10870

73. glycine betaine/proline ABC transport system
   ATP [cytosol] + water [cytosol] + choline [extracellular] → ADP [cytosol] + hydrogen [cytosol] + phosphate(3-) [cytosol] + choline [cytosol]
   Genes: BS101_05110 and BS101_05105 and BS101_05100

74. Glycine betaine-ABC transport
   water [cytosol] + ATP [cytosol] + Glycine betaine [extracellular] → ADP [cytosol] + phosphate(3-) [cytosol] + hydrogen [cytosol] + Glycine betaine [cytosol]
   Genes: BS101_05110 and BS101_05105 and BS101_05100

75. phosphate ABC transport system
   ATP [cytosol] + water [cytosol] + phosphate(3-) [extracellular] → ADP [cytosol] + hydrogen [cytosol] + 2 phosphate(3-) [cytosol]
   Genes: BS101_08135 and BS101_08140 and BS101_08145 and BS101_08150

76. biotin ABC transport system
   ATP [cytosol] + water [cytosol] + biotin [extracellular] → ADP [cytosol] + hydrogen [cytosol] + phosphate(3-) [cytosol] + biotin [cytosol]
   Genes: (BS101_06010 or BS101_12445) and BS101_01895 and BS101_01885 and BS101_01890

77. CO2 transport via diffusion
   carbon dioxide [extracellular] ⇌ carbon dioxide [cytosol]

78. CO transport via diffusion
   CO [extracellular] ⇌ CO [cytosol]

79. H2O transport via diffusion
   water [cytosol] ⇌ water [extracellular]

80. O2 transport via diffusion
   dioxygen [extracellular] ⇌ dioxygen [cytosol]

81. N2 transport via diffusion
   nitrogen [extracellular] ⇌ nitrogen [cytosol]

82. H2 transport via diffusion
   HYDROGEN [extracellular] ⇌ HYDROGEN [cytosol]

83. Urea transport via facilitate diffusion
   urea [extracellular] ⇌ urea [cytosol]

84. iron(2+) transport
   iron(2+) [extracellular] ⇌ iron(2+) [cytosol]
   Genes: BS101_06080 or BS101_06085 or BS101_09805 or BS101_09800

85. Ferrichrome ABC transport
   water [cytosol] + ATP [cytosol] + Ferrichrome(e) [extracellular] → ADP [cytosol] + phosphate(3-) [cytosol] + hydrogen [cytosol] + Ferrichrome [cytosol]
   Genes: (BS101_10575 or BS101_14115 or BS101_14120 or BS101_14130 or BS101_20895) and (BS101_10580 or BS101_14135) and (BS101_10585 or BS101_14125)

86. sodium ABC transport system
   water [cytosol] + ATP [cytosol] + Sodium(e) [extracellular] → ADP [cytosol] + phosphate(3-) [cytosol] + hydrogen [cytosol] + Sodium [cytosol]
   Genes: BS101_16495 and BS101_16490

87. methanesulfonate transport via ABC system
   water [cytosol] + ATP [cytosol] + Methanesulfonic acid(e) [extracellular] → ADP [cytosol] + phosphate(3-) [cytosol] + hydrogen [cytosol] + Methanesulfonic acid [cytosol]
   Genes: BS101_19070 and BS101_19085 and (BS101_11640 or BS101_19080)

88. butanesulfonate transport via ABC system
   water [cytosol] + ATP [cytosol] + butanesulfonate(e) [extracellular] → ADP [cytosol] + phosphate(3-) [cytosol] + hydrogen [cytosol] + butanesulfonate [cytosol]
   Genes: BS101_19070 and BS101_19085 and (BS101_11640 or BS101_19080)

89. hexanesulfonate transport via ABC system
   water [cytosol] + ATP [cytosol] + hexanesulfonate(e) [extracellular] → ADP [cytosol] + phosphate(3-) [cytosol] + hydrogen [cytosol] + hexanesulfonate [cytosol]
   Genes: BS101_19070 and BS101_19085 and (BS101_11640 or BS101_19080)

90. ethanesulfonate transport via ABC system
   water [cytosol] + ATP [cytosol] + ethanesulfonate(e) [extracellular] → ADP [cytosol] + phosphate(3-) [cytosol] + hydrogen [cytosol] + ethanesulfonate [cytosol]
   Genes: BS101_19070 and BS101_19085 and (BS101_11640 or BS101_19080)

91. sulfoacetate transport via ABC system
   water [cytosol] + ATP [cytosol] + Sulfoacetate(e) [extracellular] → ADP [cytosol] + phosphate(3-) [cytosol] + hydrogen [cytosol] + Sulfoacetate [cytosol]
   Genes: BS101_19070 and BS101_19085 and (BS101_11640 or BS101_19080)

92. Ammonia transportor
   ammonia [extracellular] ⇌ ammonia [cytosol]
   Genes: BS101_02825 or BS101_18885

93. chlorideion transport out via diffusion
   Chloride(e) [extracellular] ⇌ Chloride [cytosol]
   Genes: BS101_15430

94. magnesium transportor
   Magnesium(e) [extracellular] ⇌ Magnesium [cytosol]
   Genes: BS101_20580 or BS101_04915 or BS101_07140

95. FE3+ transport
   iron(3+) [extracellular] → iron(3+) [cytosol]

96. (R)-3-Hydroxybutanoate transport
   (R)-3-Hydroxybutanoate(e) [extracellular] ⇌ (R)-3-Hydroxybutanoate [cytosol]

97. adenosylcobalamin (5'-phosphate) synthase
   Cobamide coenzyme [cytosol] ⇌ Cobamide coenzyme [extracellular]
   Genes: BS101_04870 or BS101_18730

98. Probable FMN/FAD exporter YeeO
   FMN [cytosol] + Sodium(e) [extracellular] ⇌ FMN [extracellular] + Sodium [cytosol]
   Genes: BS101_14075

99. Probable FMN/FAD exporter YeeO
   FAD [cytosol] + Sodium(e) [extracellular] ⇌ FAD [extracellular] + Sodium [cytosol]
   Genes: BS101_14075

100. Taurine-ABC transport
   ATP [cytosol] + water [cytosol] + Taurine(e) [extracellular] → ADP [cytosol] + phosphate(3-) [cytosol] + hydrogen [cytosol] + Taurine [cytosol]
   Genes: BS101_11815 and BS101_11820 and BS101_11810

101. Sodium/alanine symporter
   L-alanine [extracellular] + Sodium(e) [extracellular] → L-alanine [cytosol] + Sodium [cytosol]
   Genes: BS101_03305

102. ethanol transporter
   ethanol [extracellular] ⇌ ethanol [cytosol]

103. transport  of 4-Aminobenzoate_c
   4-Aminobenzoate [extracellular] ⇌ 4-Aminobenzoate [cytosol]

104. transport of crotonate
   crotonate [extracellular] ⇌ crotonate [cytosol]

105. Bicarbonate transporter BicA
   hydrogencarbonate [extracellular] + Sodium(e) [extracellular] → Sodium [cytosol] + hydrogencarbonate [cytosol]

106. vinyl acetate transporter
   vinyl acetate [extracellular] ⇌ vinyl acetate [cytosol]

107. propanol transporter
   n-propanol [extracellular] ⇌ n-propanol [cytosol]

108. transport H2SO3
   sulfurous acid [extracellular] → sulfurous acid [cytosol]

109. H2S transport
   hydrogen sulfide [extracellular] ⇌ hydrogen sulfide [cytosol]

110. D-glyceraldehyde transport
   D-glyceraldehyde [extracellular] ⇌ D-glyceraldehyde [cytosol]

111. acetaldehyde transport via diffusion
   acetaldehyde [cytosol] ⇌ acetaldehyde [extracellular]

112. transport of (R)-lactic acid
   (R)-lactic acid [extracellular] ⇌ (R)-lactic acid [cytosol]

113. PTS system, glucose-specific IIA component
   phosphoenolpyruvate [cytosol] + D-glucopyranose [extracellular] → pyruvic acid [cytosol] + alpha-D-glucose 6-phosphate [cytosol]
   Genes: BS101_01950 and BS101_08645 and BS101_20570

114. D-glucosamine transport via PEP:Pyr PTS
   phosphoenolpyruvate [cytosol] + D-Glucosamine(e) [extracellular] ⇌ pyruvic acid [cytosol] + alpha-D-glucosamine 6-phosphate [cytosol]
   Genes: BS101_01950 and BS101_08645

115. glycerol uptake facilitator protein
   glycerol [extracellular] ⇌ glycerol [cytosol]

116. nitrate transport system
   ATP [cytosol] + water [cytosol] + Nitrate(e) [extracellular] → ADP [cytosol] + hydrogen [cytosol] + phosphate(3-) [cytosol] + Nitrate [cytosol]

117. nitrite transport system
   ATP [cytosol] + water [cytosol] + Nitrite(e) [extracellular] → ADP [cytosol] + hydrogen [cytosol] + phosphate(3-) [cytosol] + Nitrite [cytosol]

118. malonate transport
   Malonate(e) [extracellular] ⇌ Malonate [cytosol]

119. BUTANOL tranport
   1-Butanol [extracellular] ⇌ 1-Butanol [cytosol]

120. Na+/glutamate symport
   L-glutamic acid [extracellular] + Sodium(e) [extracellular] → L-glutamic acid [cytosol] + Sodium [cytosol]
   Genes: BS101_02865

121. transport of hexanol
   hexanol [extracellular] ⇌ hexanol [cytosol]

122. transport of 4-hydroxybutanoate
   4-hydroxybutanoate [extracellular] ⇌ 4-hydroxybutanoate [cytosol]

123. exchange of heptanoate
   heptanoate [extracellular] ⇌ heptanoate [cytosol]

124. Pantothenate sodium symporter
   (R)-pantothenate [extracellular] + Sodium(e) [extracellular] ⇌ (R)-pantothenate [cytosol] + Sodium [cytosol]

125. tetrahydrofolic acid transport
   (6S)-5,6,7,8-tetrahydrofolic acid [extracellular] ⇌ (6S)-5,6,7,8-tetrahydrofolic acid [cytosol]

126. transport of (S)-propane-1,2-diol
   (S)-propane-1,2-diol [extracellular] ⇌ (S)-propane-1,2-diol [cytosol]

127. transport of methanol
   methanol [extracellular] ⇌ methanol [cytosol]

128. Cobalt-ABC transport
   ATP [cytosol] + water [cytosol] + Co2+(e) [extracellular] → ADP [cytosol] + phosphate(3-) [cytosol] + hydrogen [cytosol] + Co2+ [cytosol]
   Genes: (BS101_04750 or BS101_19410) and (BS101_04745 or BS101_05305 or BS101_14020 or BS101_19415) and (BS101_04755 or BS101_05310 or BS101_14015) and (BS101_04760 or BS101_05315 or BS101_14010)

129. cobalt (Co+2) transport via diffusion (extracellular to periplasm)
   Co2+ [cytosol] ⇌ Co2+(e) [extracellular]
   Genes: BS101_09450